5-aminoimidazole ribonucleotide biosynthesis II in an organism or community that the file does not name
Subsystem of Generated from BioCyc Pathway/Genome Database (SystemsBioinformatics/pub-data), a genome-scale metabolic model of an organism or community that the file does not name. It holds 5 reactions and 5 genes.

- 5-phospho-alpha-D-ribose 1-diphosphate + L-glutamine + H2O => 5-phospho-beta-D-ribosylamine + L-glutamate + diphosphate in the CCO-CYTOSOL. 5-Phosphoribosylamine:pyrophosphate phosphoribosyltransferase (EC 2.4.2.14), encoded by BP1415. BIOCYC: PRPPAMIDOTRANS-RXN
- 5-phospho-beta-D-ribosylamine + glycine + ATP => N1-(5-phospho-beta-D-ribosyl)glycinamide + ADP + phosphate + H+ in the CCO-CYTOSOL. 5-Phospho-D-ribosylamine:glycine ligase (ADP-forming) (EC 6.3.4.13), encoded by BP2309. BIOCYC: GLYRIBONUCSYN-RXN
- formate + N1-(5-phospho-beta-D-ribosyl)glycinamide + ATP => N2-formyl-N1-(5-phospho-beta-D-ribosyl)glycinamide + ADP + phosphate + H+ in the CCO-CYTOSOL. glycinamide ribonucleotide transformylase (EC 2.1.2.-), encoded by BP0702. BIOCYC: GARTRANSFORMYL2-RXN
- N2-formyl-N1-(5-phospho-beta-D-ribosyl)glycinamide + L-glutamine + ATP + H2O => 2-(formamido)-N1-(5-phospho-beta-D-ribosyl)acetamidine + L-glutamate + ADP + phosphate + H+ in the CCO-CYTOSOL. 5'-Phosphoribosylformylglycinamide:L-glutamine amido-ligase (EC 6.3.5.3), encoded by BP2668. BIOCYC: FGAMSYN-RXN
- 2-(formamido)-N1-(5-phospho-beta-D-ribosyl)acetamidine + ATP => 5-amino-1-(5-phospho-beta-D-ribosyl)imidazole + ADP + phosphate + H+ in the CCO-CYTOSOL. 2-(Formamido)-N1-(5-phosphoribosyl)acetamidine cyclo-ligase (EC 6.3.3.1), encoded by BP0242. BIOCYC: AIRS-RXN

Genes: BP2309, BP0242, BP0702, BP1415, BP2668